SRR9220459.asm1 (Gibbons-Lab/2021_microbiome_course_data): Fatty acid activation
Organism: an organism or community that the file does not name
5 reactions and 1 gene.
The model file names no subsystems; reactions are grouped by the subsystem or pathway that their identifiers have in BiGG, VMH, KEGG or MetaCyc, so a group may be only a fragment of its pathway.

1. Fatty acid  CoA ligase  hexadecanoate (FACOAL160), EC 6.2.1.3
   ATP + CoA + Hexadecanoate (n-C16:0) -> AMP + Palmitoyl-CoA (n-C16:0CoA) + Diphosphate  (cytosol)
   Genes: k141_127_38

2. Fatty acid  CoA ligase  hexadecenoate (FACOAL161)
   ATP + CoA + Hexadecenoate (n-C16:1) -> AMP + Hexadecenoyl-CoA (n-C16:1CoA) + Diphosphate  (cytosol)
   Genes: k141_127_38

3. Fatty acid  CoA ligase  octadecanoate (FACOAL180), EC 6.2.1.3
   ATP + CoA + Octadecanoate (n-C18:0) -> AMP + Diphosphate + Stearoyl-CoA (n-C18:0CoA)  (cytosol)
   Genes: k141_127_38

4. Fatty acid  CoA ligase  octadecenoate (FACOAL181)
   ATP + CoA + Octadecenoate (n-C18:1) -> AMP + Octadecenoyl-CoA (n-C18:1CoA) + Diphosphate  (cytosol)
   Genes: k141_127_38

5. Fatty-acid--CoA ligase (octanoate) (FACOAL80), EC 6.2.1.3
   ATP + CoA + Octanoate (n-C8:0) -> AMP + Octanoyl-CoA (n-C8:0CoA) + Diphosphate  (cytosol)
   Genes: k141_127_38